One subsystem of E. coli iJR904 (bioasp/meneco-pp), a genome-scale metabolic model of an organism or community that the file does not name: 7 reactions.
The model file names no subsystems; reactions are grouped by the subsystem or pathway that their identifiers have in BiGG, VMH, KEGG or MetaCyc, so a group may be only a fragment of its pathway.

1. Sulfate adenyltransferase, EC 2.7.7.4
   ATP C10H12N5O13P3 + GTP C10H12N5O14P3 + H2O + Sulfate → Diphosphate + Phosphate + GDP C10H12N5O11P2 + Adenosine 5'-phosphosulfate  (cytosol)

2. Adenylyl-sulfate kinase, EC 2.7.1.25
   Adenosine 5'-phosphosulfate + ATP C10H12N5O13P3 → ADP C10H12N5O10P2 + H+ + 3'-Phosphoadenylyl sulfate  (cytosol)

3. Phosphoadenylyl-sulfate reductase (thioredoxin), EC 1.8.4.8
   3'-Phosphoadenylyl sulfate + Reduced thioredoxin → Sulfite + 2 H+ + Oxidized thioredoxin + Adenosine 3',5'-bisphosphate  (cytosol)

4. 3',5'-bisphosphate nucleotidase, EC 3.1.3.7, 3.1.3.97
   H2O + Adenosine 3',5'-bisphosphate → Phosphate + AMP C10H12N5O7P  (cytosol)

5. Serine O-acetyltransferase, EC 2.3.1.30
   Acetyl-CoA + ser-L ⇌ O-Acetyl-L-serine + CoA  (cytosol)

6. Cysteine synthase, EC 2.5.1.47, 2.5.1.65
   O-Acetyl-L-serine + Hydrogen sulfide → Acetate + H+ + cys-L  (cytosol)

7. Cysteine Desulfhydrase, EC 4.4.1.1, 4.4.1.28, 4.4.1.8
   cys-L + H2O → Pyruvate + Hydrogen sulfide + Ammonium  (cytosol)

Subsystem: Cysteine Metabolism